Carbon fixation in photosynthetic organisms - Nostoc sp. UHCC 0926
KEGG pathway nosq00710
Organism: Nostoc sp. UHCC 0926 (Prokaryotes > Bacteria > Cyanobacteriota > Nostoc)
Genes are placed on KEGG's reference pathway by orthology. The organism may not use every step.
Only part of this genome's gene assignments is listed here.
Class: Metabolism > Energy metabolism

Reductive pentose phosphate cycle (Calvin cycle) (module M00165, partly present)
Step 1: CO2 + D-Ribulose 1,5-bisphosphate => 3-Phospho-D-glycerate. Reaction R00024.
Step 2: 3-Phospho-D-glycerate => 3-Phospho-D-glyceroyl phosphate. Reaction R01512.
Step 3: 3-Phospho-D-glyceroyl phosphate => D-Glyceraldehyde 3-phosphate. D-Glyceraldehyde 3-phosphate + Orthophosphate + NAD+ <=> 3-Phospho-D-glyceroyl phosphate + NADH + H+ (R01061, EC 1.2.1.12). Catalysed by glyceraldehyde 3-phosphate dehydrogenase (phosphorylating): gap (PQG02_11205).
Step 4: D-Glyceraldehyde 3-phosphate <=> Glycerone phosphate (R01015, EC 5.3.1.1). Catalysed by triosephosphate isomerase (TIM): tpiA (PQG02_29825).
Step 5: D-Glyceraldehyde 3-phosphate + Glycerone phosphate => D-Fructose 1,6-bisphosphate. D-Fructose 1,6-bisphosphate <=> Glycerone phosphate + D-Glyceraldehyde 3-phosphate (R01068, EC 4.1.2.13). Catalysed by fructose-bisphosphate aldolase, class II: fba (PQG02_22395).
Step 6: D-Fructose 1,6-bisphosphate => D-Fructose 6-phosphate. D-Fructose 1,6-bisphosphate + H2O <=> D-Fructose 6-phosphate + Orthophosphate (R00762, EC 3.1.3.11). Catalysed by fructose-1,6-bisphosphatase I: fbp (PQG02_15825); fructose-1,6-bisphosphatase II / sedoheptulose-1,7-bisphosphatase: glpX (PQG02_22880).
Step 7: D-Fructose 6-phosphate + D-Glyceraldehyde 3-phosphate => D-Erythrose 4-phosphate + D-Xylulose 5-phosphate. Reaction R01067.
Step 8: D-Erythrose 4-phosphate + Glycerone phosphate => Sedoheptulose 1,7-bisphosphate. Sedoheptulose 1,7-bisphosphate <=> Glycerone phosphate + D-Erythrose 4-phosphate (R01829, EC 4.1.2.13). Catalysed by fructose-bisphosphate aldolase, class II: fba.
Step 9: From the product of step 7: D-Erythrose 4-phosphate + D-Fructose 6-phosphate => Sedoheptulose 7-phosphate + D-Glyceraldehyde 3-phosphate. Reaction R08575.
Step 10: From the product of step 8: Sedoheptulose 1,7-bisphosphate => Sedoheptulose 7-phosphate. Sedoheptulose 1,7-bisphosphate + H2O <=> Sedoheptulose 7-phosphate + Orthophosphate (R01845, EC 3.1.3.11, 3.1.3.37). Catalysed by fructose-1,6-bisphosphatase II / sedoheptulose-1,7-bisphosphatase: glpX.
Step 11: Sedoheptulose 7-phosphate + D-Glyceraldehyde 3-phosphate => D-Ribose 5-phosphate + D-Xylulose 5-phosphate. Reaction R01641.
Step 12: D-Ribose 5-phosphate <=> D-Ribulose 5-phosphate (R01056, EC 5.3.1.6). Catalysed by ribose 5-phosphate isomerase A: rpiA (PQG02_17295).
Step 13: From the product of step 11: D-Xylulose 5-phosphate => D-Ribulose 5-phosphate. D-Ribulose 5-phosphate <=> D-Xylulose 5-phosphate (R01529, EC 5.1.3.1). Catalysed by ribulose-phosphate 3-epimerase: rpe (PQG02_02235).
Step 14: D-Ribulose 5-phosphate => D-Ribulose 1,5-bisphosphate. Reaction R01523.

Further reactions
* Phosphoenolpyruvate => Oxaloacetate. Orthophosphate + Oxaloacetate <=> H2O + Phosphoenolpyruvate + CO2 (R00345, EC 4.1.1.31). Catalysed by phosphoenolpyruvate carboxylase: ppc (PQG02_06600).
